One subsystem of AGORA 1.03 Agrobacterium tumefaciens F2, a genome-scale metabolic model of Agrobacterium tumefaciens F2: 25 reactions and 29 genes.

1. Methyltransferase
   5 Methyltetrahydropteroyltri L glutamate + S-Adenosyl-L-homocysteine + proton ⇌ S-Adenosyl-L-methionine + Tetrahydropteroyltri L glutamate  (cytosol)
   Genes: g.23531.CDS.3054

2. Adenosylhomocysteinase
   S-Adenosyl-L-homocysteine + Water ⇌ Adenosine + L-homocysteine  (cytosol)
   Genes: g.23531.CDS.218

3. O-Acetyl-L-homoserine acetate-lyase
   O-Acetyl-L-homoserine + Reduced thioredoxin + thiosulfate(2-) ⇌ acetate + proton + L-homocysteine + Sulfite + Oxidized thioredoxin  (cytosol)
   Genes: 1050720.3.peg.1074 or 1050720.3.peg.2565 or 1050720.3.peg.2566

4. cysteine synthase (Thiosulfate)
   O-Acetyl-L-serine + Reduced thioredoxin + thiosulfate(2-) ⇌ acetate + L-cysteine + proton + Sulfite + Oxidized thioredoxin  (cytosol)
   Genes: 1050720.3.peg.2623 or 1050720.3.peg.3643 or 1050720.3.peg.954

5. Cysteine Desulfhydrase, EC 4.4.1.1, 4.4.1.28, 4.4.1.8
   L-cysteine + Water → Hydrogen sulfide + Ammonium + pyruvate  (cytosol)
   Genes: g.23531.CDS.2124

6. O-acetylhomoserine (thiol)-lyase, EC 2.5.1.49
   O-Acetyl-L-homoserine + Hydrogen sulfide → acetate + proton + L-homocysteine  (cytosol)
   Genes: 1050720.3.peg.1074 or 1050720.3.peg.2565 or 1050720.3.peg.2566

7. Methionine Synthase, EC 2.1.1.13
   5-Methyltetrahydrofolate + L-homocysteine → proton + L-methionine + 5,6,7,8-Tetrahydrofolate  (cytosol)
   Genes: 1050720.3.peg.1690

8. Methionine Adenosyltransferase, EC 2.5.1.6
   ATP + Water + L-methionine → S-Adenosyl-L-methionine + hydrogenphosphate + Diphosphate  (cytosol)
   Genes: g.23531.CDS.1479

9. 5 methyltetrahydropteroyltriglutamate homocysteine S methyltransferase
   5 Methyltetrahydropteroyltri L glutamate + L-homocysteine → L-methionine + Tetrahydropteroyltri L glutamate  (cytosol)
   Genes: 1050720.3.peg.3040

10. cysteine synthase, EC 2.5.1.47, 2.5.1.65
   O-Acetyl-L-serine + Hydrogen sulfide → acetate + L-cysteine + proton  (cytosol)
   Genes: 1050720.3.peg.2623 or 1050720.3.peg.3643 or 1050720.3.peg.954

11. O-Acetyl-L-homoserine succinate-lyase (adding cysteine), EC 2.5.1.48
   O-Acetyl-L-homoserine + L-cysteine → acetate + L-cystathionine + proton  (cytosol)
   Genes: 1050720.3.peg.4182 or 1050720.3.peg.4309

12. cystathionine b-lyase, EC 4.4.1.8
   L-cystathionine + Water → L-homocysteine + Ammonium + pyruvate  (cytosol)
   Genes: 1050720.3.peg.2277

13. O-succinylhomoserine lyase reversible
   L-cysteine + O-Succinyl-L-homoserine ⇌ L-cystathionine + proton + Succinate  (cytosol)
   Genes: 1050720.3.peg.4182 or 1050720.3.peg.4309

14. O-succinylhomoserine lyase (elimination), reversible, EC 2.5.1.48, 4.2.99.9, 4.3.1
   Water + O-Succinyl-L-homoserine ⇌ 2-Oxobutanoate + proton + Ammonium + Succinate  (cytosol)
   Genes: g.23531.CDS.4220 or g.23531.CDS.4455

15. O-succinylhomoserine lyase (H2S), irreversible, EC 2.5.1.-, 2.5.1.48
   Hydrogen sulfide + O-Succinyl-L-homoserine → proton + L-homocysteine + Succinate  (cytosol)
   Genes: 1050720.3.peg.4182 or 1050720.3.peg.4309

16. sulfite reductase (NADPH2), EC 1.8.1.2
   3 Water + Hydrogen sulfide + 3 Nicotinamide adenine dinucleotide phosphate ⇌ 5 proton + 3 Nicotinamide adenine dinucleotide phosphate - reduced + Sulfite  (cytosol)
   Genes: g.23531.CDS.2713 and g.23531.CDS.708

17. S-adenosylhomocysteine nucleosidase reversible, EC 3.2.2.9
   S-Adenosyl-L-homocysteine + Water ⇌ Adenine + S-Ribosyl-L-homocysteine  (cytosol)
   Genes: g.23531.CDS.59 and g.23531.CDS.59

18. S-ribosylhomocysteine cleavage enzyme, EC 4.4.1.21
   S-Ribosyl-L-homocysteine → 4,5-dihydroxy-2,3-pentanedione + L-homocysteine  (cytosol)

19. homoserine O-trans-acetylase, EC 2.3.1.31
   Acetyl-CoA + L-homoserine ⇌ O-Acetyl-L-homoserine + Coenzyme A  (cytosol)
   Genes: g.23531.CDS.4215

20. homoserine O-succinyltransferase, EC 2.3.1.46
   L-homoserine + Succinyl-CoA → Coenzyme A + O-Succinyl-L-homoserine  (cytosol)
   Genes: 1050720.3.peg.520

21. 3-Mercaptolactate:NAD+ Oxidoreductase
   3-Mercaptolactate + Nicotinamide adenine dinucleotide ⇌ proton + 3-mercaptopyruvate + Nicotinamide adenine dinucleotide - reduced  (cytosol)
   Genes: g.23531.CDS.3170 or g.23531.CDS.239

22. 3-Mercaptopyruvate Sulfurtransferase, EC 2.8.1.2
   hydrogen cyanide + 3-mercaptopyruvate → proton + pyruvate + thiocyanate  (cytosol)
   Genes: g.23531.CDS.3165

23. RE3009C
   Phosphoadenosine phosphosulfate + Reduced thioredoxin → 2 proton + adenosine 3,5-bismonophosphate(4-) + Sulfite + Oxidized thioredoxin  (cytosol)
   Genes: g.23531.CDS.1789 and g.23531.CDS.1789

24. Serine acetyltransferase (EC 2.3.1.30)
   Acetyl-CoA + L-serine → O-Acetyl-L-serine + Coenzyme A  (cytosol)
   Genes: 1050720.3.peg.2282 or 1050720.3.peg.2287

25. L-Serine Ammonia-Lyase Ec:4.3.1.17
   L-serine → Ammonium + pyruvate  (cytosol)
   Genes: g.23531.CDS.2386

Subsystem: Methionine and cysteine metabolism